Purine metabolism in Salmonella enterica subsp. arizonae serovar 62:z4,z23:- str. RSK2980
Subsystem of Path2Models BMID000000141069, a genome-scale metabolic model of Salmonella enterica subsp. arizonae serovar 62:z4,z23:- str. RSK2980. It holds 106 reactions and 134 genes.
The model assigns no subsystems; reactions are grouped by the KEGG pathway of their KEGG reaction, so a group may be only a fragment of its pathway. Arrows are two-way because the pipeline did not curate directions.

reaction | equation | compartment | EC | gene rule | PMID
ATP:pyruvate 2-O-phosphotransferase | pyruvate + ATP <-> H(+) + ADP + phosphoenolpyruvate | intracellular | 2.7.1.40 | SARI_01058 or SARI_01602 or SARI_00351 or SARI_01619 or MetaCyc_GH9O_1276_MONOMER or MetaCyc_GH9O_1948_MONOMER | -
GTP:pyruvate 2-O-phosphotransferase | H(+) + pyruvate + GTP <-> H(+) + GDP(2-) + phosphoenolpyruvate | intracellular | 2.7.1.40 | SARI_01058 or SARI_01602 or SARI_00351 | -
2'-Deoxyguanosine 5'-diphosphate:oxidized-thioredoxin 2'-oxidoreductase | thioredoxin + GDP(2-) <-> thioredoxin disulfide + H2O + dGDP | intracellular | 1.17.4.1 | SARI_00165 or SARI_00166 or SARI_00614 or SARI_00615 or MetaCyc_GH9O_705_MONOMER or MetaCyc_GH9O_706_MONOMER or MetaCyc_GH9O_3479_MONOMER or MetaCyc_GH9O_3480_MONOMER | -
ATP:dGMP phosphotransferase | dGDP + ADP <-> ATP + dGMP(2-) | intracellular | 2.7.4.12, 2.7.4.8 | SARI_03899 | -
2'-Deoxyguanosine 5'-monophosphate phosphohydrolase | H2O + dGMP(2-) <-> 2'-deoxyguanosine + phosphate | intracellular | 3.1.3.2, 3.1.3.31, 3.1.3.5, 3.1.3.6, 3.6.1.11 | SARI_00029 or SARI_00568 or SARI_02439 or SARI_03021 | -
Deoxyguanosine:orthophosphate ribosyltransferase | guanine + 2-deoxy-alpha-D-ribose 1-phosphate(2-) <-> 2'-deoxyguanosine + phosphate | intracellular | 2.4.2.1, 2.4.2.4 | SARI_03008 | -
dGTP triphosphohydrolase | H2O + dGTP(3-) <-> H(+) + triphosphate(4-) + 2'-deoxyguanosine | intracellular | 3.1.5.1 | SARI_02796 or MetaCyc_GH9O_265_MONOMER | -
ATP:deoxyguanosine 5'-phosphotransferase | H(+) + dGMP(2-) + ADP <-> ATP + 2'-deoxyguanosine | intracellular | 2.7.1.113, 2.7.1.74 | SARI_00029 or SARI_00568 or SARI_02439 or SARI_03021 | -
2'-Deoxyguanosine 5'-triphosphate diphosphohydrolase | H2O + dGTP(3-) <-> H(+) + diphosphate(3-) + dGMP(2-) | intracellular | 3.5.4.25, 3.6.1.-, 3.6.1.19, 3.6.1.23, 3.6.1.55, 3.6.1.56 | SARI_04542 | -
5-phosphoribosylamine:diphosphate phospho-alpha-D-ribosyltransferase (glutamate-amidating) | H2O + L-glutamine zwitterion + 5-phosphoribosyl diphosphate <-> diphosphate(3-) + 5-phosphonato-D-ribosylaminium(1-) + L-glutamate | intracellular | 2.4.2.14 | SARI_00537 or MetaCyc_GH9O_607_MONOMER | -
Xanthosine-5'-phosphate:L-glutamine amido-ligase (AMP-forming) | H2O + 5'-xanthylate(2-) + ATP + L-glutamine zwitterion <-> 2 H(+) + diphosphate(3-) + GMP(3-) + AMP + L-glutamate | intracellular | 6.3.4.1, 6.3.5.2 | SARI_00366 or SARI_00449 or MetaCyc_GH9O_433_MONOMER or MetaCyc_GH9O_515_MONOMER or MetaCyc_GH9O_1518_MONOMER | -
5'-Phosphoribosylformylglycinamide:L-glutamine amido-ligase (ADP-forming) | H2O + ATP + L-glutamine zwitterion + N(2)-formyl-N(1)-(5-phospho-D-ribosyl)glycinamide(2-) <-> H(+) + 2-(Formamido)-N1-(5-prime-phosphoribosyl)acetamidine + ADP + L-glutamate + phosphate | intracellular | 6.3.5.3 | SARI_00310 or MetaCyc_GH9O_359_MONOMER | -
2-(Formamido)-N1-(5-phosphoribosyl)acetamidine cyclo-ligase (ADP-forming) | H(+) + ATP + 2-(Formamido)-N1-(5-prime-phosphoribosyl)acetamidine <-> H(+) + 5-amino-1-(5-phosphonato-D-ribosyl)imidazol-3-ium + ADP + phosphate | intracellular | 6.3.3.1 | SARI_00381 or MetaCyc_GH9O_443_MONOMER | -
5-amino-1-(5-phospho-D-ribosyl)imidazole:carbon-dioxide ligase (ADP-forming) | 2 H(+) + 5-carboxylatoamino-1-(5-O-phosphonato-D-ribosyl)imidazole(3-) + ADP + phosphate <-> ATP + 5-amino-1-(5-phosphonato-D-ribosyl)imidazol-3-ium + bicarbonate | intracellular | 6.3.4.18 | SARI_02420 or MetaCyc_GH9O_3024_MONOMER | -
1-(5-phospho-D-ribosyl)-5-amino-4-imidazolecarboxylate carboxy-lyase | 2 H(+) + 5-amino-1-(5-phosphonato-D-ribosyl)imidazole-4-carboxylate <-> CO(2) + 5-amino-1-(5-phosphonato-D-ribosyl)imidazol-3-ium | intracellular | 4.1.1.21 | MetaCyc_GH9O_3023_MONOMER or MetaCyc_GH9O_3024_MONOMER | -
ATP:carbamate phosphotransferase | 2 H(+) + carbamoyl phosphate(2-) + ADP <-> CO(2) + NH4(+) + ATP | intracellular | 2.7.2.2 | SARI_03185 or MetaCyc_GH9O_3025_MONOMER or MetaCyc_GH9O_5610_MONOMER | -
(S)-ureidoglycolate amidohydrolase (decarboxylating) | 2 H(+) + H2O + (-)-ureidoglycolate <-> CO(2) + 2 NH4(+) + glyoxylate | intracellular | 3.5.3.19 | MetaCyc_GH9O_3042_MONOMER | -
allantoate amidinohydrolase (decarboxylating) | 2 H(+) + H2O + allantoate <-> CO(2) + NH4(+) + (S)-2-ureidoglycine | intracellular | 3.5.3.9 | MetaCyc_GH9O_3030_MONOMER | -
Ureidoglycine aminohydrolase | H2O + (S)-2-ureidoglycine <-> NH4(+) + (-)-ureidoglycolate | intracellular | 3.5.3.-, 3.5.3.9 | MetaCyc_GH9O_3031_MONOMER | -
Deoxyadenosine aminohydrolase | H(+) + H2O + 2'-deoxyadenosine <-> NH4(+) + 2'-deoxyinosine | intracellular | 3.5.4.17, 3.5.4.4 | SARI_01517 or MetaCyc_GH9O_1854_MONOMER | -
Deoxyinosine:orthophosphate ribosyltransferase | hypoxanthine + 2-deoxy-alpha-D-ribose 1-phosphate(2-) <-> phosphate + 2'-deoxyinosine | intracellular | 2.4.2.1, 2.4.2.4 | SARI_03008 | -
Adenosine aminohydrolase | H(+) + H2O + adenosine <-> NH4(+) + inosine | intracellular | 3.5.4.4 | SARI_01517 or MetaCyc_GH9O_1854_MONOMER | -
ATP:inosine 5'-phosphotransferase | H(+) + IMP(2-) + ADP <-> ATP + inosine | intracellular | 2.7.1.73 | SARI_02443 or MetaCyc_GH9O_3070_MONOMER | -
Inosine 5'-monophosphate phosphohydrolase | inosine + phosphate <-> IMP(2-) + H2O | intracellular | 3.1.3.1, 3.1.3.31, 3.1.3.5 | SARI_00029 or SARI_00568 or SARI_02439 or SARI_03021 or MetaCyc_GH9O_3066_MONOMER | -
IMP:L-aspartate ligase (GDP-forming) | H(+) + IMP(2-) + L-aspartate(1-) + GTP <-> 2 H(+) + GDP(2-) + N(6)-(1,2-dicarboxylatoethyl)-AMP(4-) + phosphate | intracellular | 6.3.4.4 | SARI_03265 or MetaCyc_GH9O_5488_MONOMER | -
N6-(1,2-dicarboxyethyl)AMP AMP-lyase (fumarate-forming) | AMP + fumarate(2-) <-> N(6)-(1,2-dicarboxylatoethyl)-AMP(4-) | intracellular | 4.3.2.2 | SARI_01758 or MetaCyc_GH9O_2279_MONOMER | -
ATP:GMP phosphotransferase | H(+) + GMP(3-) + ATP <-> GDP(2-) + ADP | intracellular | 2.7.4.8 | SARI_03899 or MetaCyc_GH9O_4630_MONOMER | -
guanosine-3',5'-bis(diphosphate) 3'-diphosphohydrolase | H(+) + guanosine 3',5'-bis(diphosphate) + H2O <-> diphosphate(3-) + GDP(2-) | intracellular | 3.1.7.2 | SARI_03897 or MetaCyc_GH9O_4632_MONOMER | -
polyribonucleotide:phosphate guanylyltransferase | A 3'-phosphopolynucleotide + phosphate <-> GDP(2-) + A 3'-phosphopolynucleotide | intracellular | 2.7.7.8 | SARI_04342 | -
polyribonucleotide:phosphate adenylyltransferase | A 3'-phosphopolynucleotide + phosphate <-> A 3'-phosphopolynucleotide + ADP | intracellular | 2.7.7.8 | SARI_04342 | -
ATP:polynucleotide adenylyltransferase | ATP + A 3'-phosphopolynucleotide <-> diphosphate(3-) + A 3'-phosphopolynucleotide | intracellular | 2.7.7.19, 2.7.7.48, 2.7.7.6 | SARI_03508 or SARI_03509 or SARI_03898 or SARI_04213 | -
GTP:RNA guanylyltransferase (DNA-directed) | A 3'-phosphopolynucleotide + GTP <-> diphosphate(3-) + A 3'-phosphopolynucleotide | intracellular | 2.7.7.48, 2.7.7.6 | SARI_03508 or SARI_03509 or SARI_03898 or SARI_04213 | -
ATP diphosphate-lyase (cyclizing; 3',5'-cyclic-AMP-forming) | ATP <-> diphosphate(3-) + 3',5'-cyclic AMP(1-) | intracellular | 4.6.1.1 | SARI_03713 or MetaCyc_GH9O_4878_MONOMER | -
adenosine 3',5'-phosphate 5'-nucleotidohydrolase | H2O + 3',5'-cyclic AMP(1-) <-> H(+) + AMP | intracellular | 3.1.4.17, 3.1.4.53 | MetaCyc_GH9O_3964_MONOMER | -
Deoxyadenosine 5'-triphosphate:DNA deoxynucleotidyltransferase (DNA-directed) | diphosphate(3-) + DNA <-> dATP + DNA | intracellular | 2.7.7.7 | SARI_01070 or SARI_01791 or SARI_02286 or SARI_02738 or SARI_02771 or SARI_03167 or SARI_03661 or SARI_03808 | -
2'-Deoxyadenosine 5'-triphosphate:oxydized-thioredoxin 2'-oxidoreductase | thioredoxin + ATP <-> thioredoxin disulfide + H2O + dATP | intracellular | 1.17.4.2 | SARI_03201 | -
ATP:dADP phosphotransferase | ATP + dADP <-> dATP + ADP | intracellular | 2.7.4.6 | SARI_00351 or SARI_01058 or SARI_01602 | -
dATP:pyruvate 2-O-phosphotransferase | pyruvate + dATP <-> H(+) + dADP + phosphoenolpyruvate | intracellular | 2.7.1.40 | SARI_01058 or SARI_01602 or SARI_00351 | -
2'-Deoxyadenosine 5'-diphosphate:oxidized-thioredoxin 2'-oxidoreductase | thioredoxin + ADP <-> thioredoxin disulfide + H2O + dADP | intracellular | 1.17.4.1 | SARI_00165 or SARI_00166 or SARI_00614 or SARI_00615 | -
ATP:dAMP phosphotransferase | dADP + ADP <-> ATP + dAMP | intracellular | 2.7.4.11, 2.7.4.3 | SARI_02446 | -
2'-Deoxyadenosine 5'-monophosphate phosphohydrolase | H2O + dAMP <-> 2'-deoxyadenosine + phosphate | intracellular | 3.1.3.5 | SARI_00029 or SARI_00568 or SARI_02439 or SARI_03021 | -
Deoxyadenosine:orthophosphate ribosyltransferase | adenine + 2-deoxy-alpha-D-ribose 1-phosphate(2-) <-> 2'-deoxyadenosine + phosphate | intracellular | 2.4.2.1, 2.4.2.4 | SARI_03008 or MetaCyc_GH9O_532_MONOMER or MetaCyc_GH9O_5740_MONOMER | -
ATP:deoxyadenosine 5'-phosphotransferase | H(+) + dAMP + ADP <-> ATP + 2'-deoxyadenosine | intracellular | 2.7.1.74, 2.7.1.76 | SARI_00029 or SARI_00568 or SARI_02439 or SARI_03021 | -
2'-Deoxyguanosine 5'-triphosphate:oxydized-thioredoxin 2'-oxidoreductase | thioredoxin + GTP <-> thioredoxin disulfide + H2O + dGTP(3-) | intracellular | 1.17.4.2 | SARI_03201 | -
ATP:dGDP phosphotransferase | H(+) + ATP + dGDP <-> dGTP(3-) + ADP | intracellular | 2.7.4.6 | SARI_00351 or SARI_01058 or SARI_01602 | -
Deoxyguanosine 5'-triphosphate:DNA deoxynucleotidyltransferase (DNA-directed) | diphosphate(3-) + DNA <-> dGTP(3-) + DNA | intracellular | 2.7.7.7 | SARI_01070 or SARI_01791 or SARI_02286 or SARI_02738 or SARI_02771 or SARI_03167 or SARI_03661 or SARI_03808 | -
dGTP:pyruvate 2-O-phosphotransferase | pyruvate + dGTP(3-) <-> H(+) + dGDP + phosphoenolpyruvate | intracellular | 2.7.1.40 | SARI_01058 or SARI_01602 or SARI_00351 | -
AMP:diphosphate phospho-D-ribosyltransferase | adenine + 5-phosphoribosyl diphosphate <-> diphosphate(3-) + AMP | intracellular | 2.4.2.7, 2.4.2.8 | SARI_02450 or MetaCyc_GH9O_3082_MONOMER | -
Xanthosine-5'-phosphate:ammonia ligase (AMP-forming) | 2 H(+) + diphosphate(3-) + GMP(3-) + AMP <-> NH4(+) + 5'-xanthylate(2-) + ATP | intracellular | 6.3.4.1, 6.3.5.2 | SARI_00366 or SARI_00449 or MetaCyc_GH9O_433_MONOMER | -
inosine-5'-phosphate:NADP+ oxidoreductase (aminating) | 2 H(+) + GMP(3-) + NADPH <-> IMP(2-) + NH4(+) + NADP(+) | intracellular | 1.6.6.8, 1.7.1.7 | SARI_02854 or MetaCyc_GH9O_175_MONOMER | -
IMP:NAD+ oxidoreductase | H(+) + NADH(2-) + 5'-xanthylate(2-) <-> IMP(2-) + H2O + NAD(+) | intracellular | 1.1.1.205 | SARI_00365 or MetaCyc_GH9O_432_MONOMER | -
IMP:diphosphate phospho-D-ribosyltransferase | hypoxanthine + 5-phosphoribosyl diphosphate <-> diphosphate(3-) + IMP(2-) | intracellular | 2.4.2.8 | SARI_02824 or MetaCyc_GH9O_208_MONOMER or MetaCyc_GH9O_3278_MONOMER | -
Inosine 5'-triphosphate pyrophosphohydrolase | H2O + ITP(3-) <-> H(+) + diphosphate(3-) + IMP(2-) | intracellular | 3.6.1.-, 3.6.1.19, 3.6.1.8 | SARI_00007 or SARI_04542 | -
IMP 1,2-hydrolase (decyclizing) | IMP(2-) + H2O <-> 5-formamido-1-(5-phospho-D-ribosyl)imidazole-4-carboxamide(2-) | intracellular | 2.1.2.3, 3.5.4.10 | SARI_03481 or MetaCyc_GH9O_5155_MONOMER | -
10-Formyltetrahydrofolate:5'-phosphoribosyl-5-amino-4-imidazolecarboxamide formyltransferase | 10-formyltetrahydrofolate(2-) + 5-amino-1-(5-phospho-D-ribosyl)imidazole-4-carboxamide(2-) <-> 5-formamido-1-(5-phospho-D-ribosyl)imidazole-4-carboxamide(2-) + (6S)-5,6,7,8-tetrahydrofolate | intracellular | 2.1.2.3 | SARI_03481 or SARI_00380 or SARI_01063 or MetaCyc_GH9O_5155_MONOMER | -
5-formaminoimidazole-4-carboxamide-1-beta-D-ribofuranosyl 5'-monophosphate synthetase | ATP + 5-amino-1-(5-phospho-D-ribosyl)imidazole-4-carboxamide(2-) + formate <-> 5-formamido-1-(5-phospho-D-ribosyl)imidazole-4-carboxamide(2-) + ADP + phosphate | intracellular | 6.3.4.- | SARI_03481 | -
10-Formyltetrahydrofolate:5'-phosphoribosylglycinamide formyltransferase | H(+) + N(2)-formyl-N(1)-(5-phospho-D-ribosyl)glycinamide(2-) + (6S)-5,6,7,8-tetrahydrofolate <-> 10-formyltetrahydrofolate(2-) + N(1)-(5-phospho-D-ribosyl)glycinamide(1-) | intracellular | 2.1.2.2 | SARI_00380 or SARI_01063 or SARI_03481 or MetaCyc_GH9O_442_MONOMER | -
5-Phospho-D-ribosylamine:glycine ligase (ADP-forming) | H(+) + N(1)-(5-phospho-D-ribosyl)glycinamide(1-) + ADP + phosphate <-> glycine + ATP + 5-phosphonato-D-ribosylaminium(1-) | intracellular | 6.3.4.13 | SARI_03482 or MetaCyc_GH9O_5154_MONOMER | -
5'-Inosinate phosphoribohydrolase | hypoxanthine + D-ribose 5-phosphate <-> IMP(2-) + H2O | intracellular | 3.2.2.12 | SARI_02824 | -
XMP:pyrophosphate phosphoribosyltransferase | 9H-xanthine + 5-phosphoribosyl diphosphate <-> diphosphate(3-) + 5'-xanthylate(2-) | intracellular | 2.4.2.22, 2.4.2.8 | SARI_02824 or SARI_02695 or MetaCyc_GH9O_3278_MONOMER | -
GMP:diphosphate 5-phospho-alpha-D-ribosyltransferase | guanine + 5-phosphoribosyl diphosphate <-> diphosphate(3-) + GMP(3-) | intracellular | 2.4.2.22, 2.4.2.7, 2.4.2.8 | SARI_02824 or SARI_02695 or SARI_02450 or MetaCyc_GH9O_208_MONOMER or MetaCyc_GH9O_3278_MONOMER | -
Guanosine 5'-monophosphate phosphohydrolase | guanosine + phosphate <-> GMP(3-) + H2O | intracellular | 3.1.3.1, 3.1.3.2, 3.1.3.25, 3.1.3.31, 3.1.3.5, 3.1.3.6, 3.6.1.11 | SARI_00029 or SARI_00568 or SARI_02439 or SARI_03021 or MetaCyc_GH9O_3066_MONOMER | -
ATP:guanosine 5'-phosphotransferase | H(+) + GMP(3-) + ADP <-> ATP + guanosine | intracellular | 2.7.1.73 | SARI_02443 or MetaCyc_GH9O_3070_MONOMER | -
guanosine:phosphate alpha-D-ribosyltransferase | guanine + alpha-D-ribose 1-phosphate(2-) <-> guanosine + phosphate | intracellular | 2.4.2.1, 2.4.2.15 | SARI_03008 | -
Guanosine ribohydrolase | H2O + guanosine <-> guanine + beta-D-ribose | intracellular | 3.2.2.1, 3.2.2.2, 3.2.2.8 | SARI_00683 | -
Inosine ribohydrolase | H2O + inosine <-> hypoxanthine + beta-D-ribose | intracellular | 3.2.2.1, 3.2.2.2, 3.2.2.8 | SARI_00683 | -
Adenosine ribohydrolase | H2O + adenosine <-> adenine + beta-D-ribose | intracellular | 3.2.2.1, 3.2.2.7, 3.2.2.8 | SARI_00683 or SARI_03008 | -
AMP phosphoribohydrolase | adenine + D-ribose 5-phosphate <-> AMP + H2O | intracellular | 3.2.2.4 | SARI_00882 or MetaCyc_GH9O_1094_MONOMER | -
Adenosine:phosphate alpha-D-ribosyltransferase | adenosine + phosphate <-> adenine + alpha-D-ribose 1-phosphate(2-) | intracellular | 2.4.2.1, 2.4.2.28 | SARI_03008 or SARI_00683 or MetaCyc_GH9O_532_MONOMER or MetaCyc_GH9O_5740_MONOMER | -
D-Ribose 1,5-phosphomutase | alpha-D-ribose 1-phosphate(2-) <-> D-ribose 5-phosphate | intracellular | 5.4.2.2, 5.4.2.7 | SARI_03009 or SARI_02243 or MetaCyc_GH9O_5738_MONOMER | -
ATP:D-ribose-5-phosphate diphosphotransferase | H(+) + AMP + 5-phosphoribosyl diphosphate <-> ATP + D-ribose 5-phosphate | intracellular | 2.7.6.1 | SARI_01172 or MetaCyc_GH9O_1444_MONOMER | -
ADP-ribose ribophosphohydrolase | H2O + ADP-D-ribose <-> 2 H(+) + AMP + D-ribose 5-phosphate | intracellular | 3.6.1.-, 3.6.1.13, 3.6.1.21, 3.6.1.53 | SARI_04444 or SARI_04121 or MetaCyc_GH9O_3966_MONOMER or MetaCyc_GH9O_4336_MONOMER | -
Xanthosine:orthophosphate ribosyltransferase | 9H-xanthine + alpha-D-ribose 1-phosphate(2-) <-> xanthosine + phosphate | intracellular | 2.4.2.-, 2.4.2.1 | SARI_03008 or MetaCyc_GH9O_532_MONOMER or MetaCyc_GH9O_5740_MONOMER | -
Xanthosine 5'-phosphate phosphohydrolase | H2O + 5'-xanthylate(2-) <-> xanthosine + phosphate | intracellular | 3.1.3.5 | SARI_00029 or SARI_00568 or SARI_02439 or SARI_03021 or MetaCyc_GH9O_3066_MONOMER | -
inosine:phosphate alpha-D-ribosyltransferase | hypoxanthine + alpha-D-ribose 1-phosphate(2-) <-> inosine + phosphate | intracellular | 2.4.2.1, 2.4.2.15, 2.4.2.44 | SARI_03008 | -
GTP diphosphohydrolase (diphosphate-forming) | H2O + GTP <-> H(+) + diphosphate(3-) + GMP(3-) | intracellular | 3.5.4.25, 3.6.1.19, 3.6.1.55, 3.6.1.8, 3.6.1.9 | SARI_00007 or SARI_04542 | -
ATP:sulfate adenylyltransferase | H(+) + ATP + sulfate <-> diphosphate(3-) + adenosine 5'-phosphosulfate | intracellular | 2.7.7.4 | SARI_00021 or SARI_00022 or MetaCyc_GH9O_3640_MONOMER or MetaCyc_GH9O_3641_MONOMER | -
ATP:adenylylsulfate 3'-phosphotransferase | H(+) + 3'-phosphoadenosine-5'-phosphosulfate + ADP <-> adenosine 5'-phosphosulfate + ATP | intracellular | 2.7.1.25 | SARI_00023 or SARI_03226 or MetaCyc_GH9O_3639_MONOMER | -
XTP pyrophosphohydrolase | H(+) + diphosphate(3-) + 5'-xanthylate(2-) <-> XTP(3-) + H2O | intracellular | 3.6.1.-, 3.6.1.19 | SARI_04542 | -
ATP diphosphohydrolase (diphosphate-forming) | H2O + ATP <-> H(+) + diphosphate(3-) + AMP | intracellular | 3.6.1.8, 6.5.1.1, 6.5.1.3 | SARI_00007 | -
2'-Deoxyinosine-5'-triphosphate pyrophosphohydrolase | dITP + H2O <-> H(+) + diphosphate(3-) + dIMP | intracellular | 3.6.1.-, 3.6.1.19 | SARI_04542 | -
GTP diphosphate-lyase (cyclizing; 3',5'-cyclic-GMP-forming) | diphosphate(3-) + 3',5'-cyclic GMP(1-) <-> GTP | intracellular | 4.6.1.1, 4.6.1.2 | SARI_03713 | -
1-(5'-Phosphoribosyl)-5-amino-4-imidazolecarboxamide:pyrophosphate phosphoribosyltransferase | 5-phosphoribosyl diphosphate + 5-amino-4-imidazolecarboxyamide <-> diphosphate(3-) + 5-amino-1-(5-phospho-D-ribosyl)imidazole-4-carboxamide(2-) | intracellular | 2.4.2.7 | SARI_02450 | -
1-(5'-Phosphoribosyl)-5-amino-4-(N-succinocarboxamide)-imidazole AMP-lyase | (2S)-2-[5-amino-1-(5-O-phosphonato-beta-D-ribosyl)imidazole-4-carboxamido]succinate <-> 5-amino-1-(5-phospho-D-ribosyl)imidazole-4-carboxamide(2-) + fumarate(2-) | intracellular | 4.3.2.2 | SARI_01758 or MetaCyc_GH9O_2279_MONOMER | -
(S)-Ureidoglycolate:NADP+ oxidoreductase | H(+) + oxalurate + NADPH <-> (-)-ureidoglycolate + NADP(+) | intracellular | 1.1.1.154 | MetaCyc_GH9O_3029_MONOMER | -
(S)-ureidoglycolate urea-lyase (glyoxylate-forming) | urea + glyoxylate <-> (-)-ureidoglycolate | intracellular | 4.3.2.3 | MetaCyc_GH9O_3042_MONOMER | -
Allantoate amidinohydrolase | H2O + allantoate <-> urea + (-)-ureidoglycolate | intracellular | 3.5.3.4 | - | -
ATP:GDP phosphotransferase | H(+) + GTP + ADP <-> ATP + GDP(2-) | intracellular | 2.7.4.6, 2.7.4.8 | SARI_00351 or SARI_01058 or SARI_01602 | -
GTP phosphohydrolase | H(+) + H2O + GTP <-> H(+) + GDP(2-) + phosphate | intracellular | 3.6.1.15, 3.6.1.3, 3.6.1.5, 3.6.5.-, 3.6.5.1, 3.6.5.2, 3.6.5.3, 3.6.5.4, 3.6.5.5, 3.6.5.6, 3.6.5.n1 | MetaCyc_GH9O_4108_MONOMER or MetaCyc_GH9O_5484_MONOMER or MetaCyc_GH9O_5223_MONOMER | -
1-(5-Phosphoribosyl)-5-amino-4-carboxyimidazole:L-aspartate ligase (ADP-forming) | H(+) + (2S)-2-[5-amino-1-(5-O-phosphonato-beta-D-ribosyl)imidazole-4-carboxamido]succinate + ADP + phosphate <-> ATP + L-aspartate(1-) + 5-amino-1-(5-phosphonato-D-ribosyl)imidazole-4-carboxylate | intracellular | 6.3.2.6 | SARI_00395 or MetaCyc_GH9O_460_MONOMER | -
5-carboxyamino-1-(5-phospho-D-ribosyl)imidazole carboxymutase | 5-amino-1-(5-phosphonato-D-ribosyl)imidazole-4-carboxylate <-> 5-carboxylatoamino-1-(5-O-phosphonato-D-ribosyl)imidazole(3-) | intracellular | 5.4.99.18 | SARI_02419 or MetaCyc_GH9O_3023_MONOMER | -
ATP:ADP phosphatransferase | ATP + ADP <-> ATP + ADP | intracellular | 2.4.2.12, 2.7.4.6, 3.6.4.10 | SARI_00351 or SARI_01058 or SARI_01602 | -
ATP:AMP phosphotransferase | AMP + ATP <-> 2 ADP | intracellular | 2.7.4.3 | SARI_02446 or MetaCyc_GH9O_3074_MONOMER | -
ATP:IDP phosphotransferase | H(+) + ATP + IDP <-> ITP(3-) + ADP | intracellular | 2.7.4.6 | SARI_00351 | -
5-hydroxyisourate amidohydrolase | H(+) + 5-hydroxy-2-oxo-4-ureido-2,5-dihydro-1H-imidazole-5-carboxylate <-> 5-hydroxyisouric acid + H2O | intracellular | 3.5.2.17 | SARI_01906 | -
guanosine 3'-diphosphate 5'-triphosphate 5'-phosphohydrolase | 2 H(+) + guanosine 3',5'-bis(diphosphate) + phosphate <-> H(+) + guanosine 3'-diphosphate 5'-triphosphate + H2O | intracellular | 3.6.1.11, 3.6.1.40 | SARI_00378 or SARI_03739 or MetaCyc_GH9O_4849_MONOMER | -
ATP:GTP 3'-diphosphotransferase | H(+) + AMP + guanosine 3'-diphosphate 5'-triphosphate <-> ATP + GTP | intracellular | 2.7.6.5 | SARI_00006 or MetaCyc_GH9O_3668_MONOMER or MetaCyc_GH9O_4632_MONOMER | -
P1,P4-bis(5'-adenosyl)-tetraphosphate nucleotidebisphosphohydrolase | 2 H(+) + 2 ADP <-> P(1),P(4)-bis(5'-adenosyl) tetraphosphate(4-) + H2O | intracellular | 3.6.1.41 | SARI_02916 or MetaCyc_GH9O_112_MONOMER | -
2',3'-Cyclic GMP 3'-nucleotidohydrolase | H2O + 2',3'-cyclic GMP <-> H(+) + 3'-GMP | intracellular | 3.1.4.16 | SARI_03228 | -
2',3'-Cyclic AMP 3'-nucleotidohydrolase | H2O + 2',3'-cyclic AMP <-> H(+) + 3'-AMP | intracellular | 3.1.4.16 | SARI_03228 | -
ATP phosphohydrolase | H2O + ATP <-> H(+) + ADP + phosphate | intracellular | 3.6.3.6 | SARI_00007 or MetaCyc_GH9O_2479_MONOMER or MetaCyc_GH9O_865_MONOMER or MetaCyc_GH9O_4813_MONOMER or MetaCyc_GH9O_5479_MONOMER | -
ATP:dIDP phosphotransferase | dIDP + ATP <-> dITP + ADP | intracellular | 2.7.4.6 | SARI_00351 | -
ATP:adenosine 5'-phosphotransferase | H(+) + AMP + ADP <-> adenosine + ATP | intracellular | 2.7.1.20, 2.7.1.74 | SARI_00029 or SARI_00568 or SARI_02439 or SARI_03021 | -
Adenosine 5'-monophosphate phosphohydrolase | adenosine + phosphate <-> AMP + H2O | intracellular | 3.1.3.1, 3.1.3.2, 3.1.3.31, 3.1.3.5, 3.1.3.6, 3.6.1.11, 3.6.1.5, 3.6.1.9 | SARI_00029 or SARI_00568 or SARI_02439 or SARI_03021 or MetaCyc_GH9O_3066_MONOMER | -
Carbamoyl-phosphate:oxamate carbamoyltransferase | oxalurate + phosphate <-> carbamoyl phosphate(2-) + oxamate | intracellular | 2.1.3.5 | - | -
Allantoin amidohydrolase | H2O + Allantoin <-> H(+) + allantoate | intracellular | 3.5.2.5 | MetaCyc_GH9O_3034_MONOMER | -